# Phosphatidylcholine Biosynthesis PC(22:4(7Z,10Z,13Z,16Z)/18:4(6Z,9Z,12Z,15Z)) (SMP0131222)

Organism: Mus musculus
Category: Metabolite Pathway / Metabolic

## Description
Phosphatidylcholines (PC) are a class of phospholipids that incorporate a phosphocholine headgroup into a diacylglycerol backbone. They are the most abundant phospholipid in eukaryotic cell membranes and has both structural and signalling roles. In eukaryotes, there exist two phosphatidylcholine biosynthesis pathways: the Kennedy pathway and the methylation pathway. The Kennedy pathway begins with the direct phosphorylation of free choline into phosphocholine followed by conversion into CDP-choline and subsequently phosphatidylcholine. It is the major synthesis route in animals. The methylation pathway involves the 3 successive methylations of phosphatidylethanolamine to form phosphatidylcholine. The first reaction of the Kennedy pathway involves the cytosol-localized enzyme choline/ethanolamine kinase catalyzing the conversion of choline into phosphocholine. Second, choline-phosphate cytidylyltransferase, localized to the endoplasmic reticulum membrane, catalyzes the conversion of phosphocholine to CDP-choline. Last, choline/ethanolaminephosphotransferase catalyzes phosphatidylcholine biosynthesis from CDP-choline. It requires either magnesium or manganese ions as cofactors. A parallel Kennedy pathway forms phosphatidylethanolamine from ethanolamine - the only difference being a different enzyme, ethanolamine-phosphate cytidylyltransferase, catalyzing the second step. Phosphatidylethanolamine is also synthesized from phosphatidylserine in the mitochondrial membrane by phosphatidylserine decarboxylase. Phosphatidylethanolamine funnels into the methylation pathway in which phosphatidylethanolamine N-methyltransferase (PEMT) then catalyzes three sequential N-methylation steps to convert phosphatidylethanolamine to phosphatidylcholine. PEMT uses S-adenosyl-L-methionine as a methyl donor.

## Reactions among these elements
1. Ethanolamine + Adenosine triphosphate => O-Phosphoethanolamine + Adenosine diphosphate + Hydrogen Ion; catalyst: Choline/ethanolamine kinase (Chka)
2. Cytidine triphosphate + O-Phosphoethanolamine => Pyrophosphate + CDP-ethanolamine; catalyst: Ethanolamine-phosphate cytidylyltransferase (Pcyt2)
3. CDP-ethanolamine + DG(22:4(7Z,10Z,13Z,16Z)/18:4(6Z,9Z,12Z,15Z)/0:0) => Cytidine monophosphate + PE(22:4(7Z,10Z,13Z,16Z)/18:4(6Z,9Z,12Z,15Z)); catalyst: Choline/ethanolaminephosphotransferase
4. S-Adenosylmethionine + PE(22:4(7Z,10Z,13Z,16Z)/18:4(6Z,9Z,12Z,15Z)) => S-Adenosylhomocysteine + PE-NMe(22:4(7Z,10Z,13Z,16Z)/18:4(6Z,9Z,12Z,15Z)); catalyst: Phosphatidylethanolamine N-methyltransferase
5. PE-NMe(22:4(7Z,10Z,13Z,16Z)/18:4(6Z,9Z,12Z,15Z)) + S-Adenosylmethionine => PE-NMe2(22:4(7Z,10Z,13Z,16Z)/18:4(6Z,9Z,12Z,15Z)) + S-Adenosylhomocysteine; catalyst: Phosphatidylethanolamine N-methyltransferase
6. S-Adenosylmethionine + PE-NMe2(22:4(7Z,10Z,13Z,16Z)/18:4(6Z,9Z,12Z,15Z)) => S-Adenosylhomocysteine + PC(22:4(7Z,10Z,13Z,16Z)/18:4(6Z,9Z,12Z,15Z)); catalyst: Phosphatidylethanolamine N-methyltransferase
7. Choline + Adenosine triphosphate => Phosphorylcholine + Adenosine diphosphate; catalyst: Choline/ethanolamine kinase (Chka)
8. Phosphorylcholine + Cytidine triphosphate + Hydrogen Ion => CDP-Choline + Pyrophosphate; catalyst: Choline-phosphate cytidylyltransferase (Pcyt1a)
9. CDP-Choline + DG(22:4(7Z,10Z,13Z,16Z)/18:4(6Z,9Z,12Z,15Z)/0:0) => Cytidine monophosphate + Hydrogen Ion + PC(22:4(7Z,10Z,13Z,16Z)/18:4(6Z,9Z,12Z,15Z)); catalyst: Choline/ethanolaminephosphotransferase
10. PS(22:4(7Z,10Z,13Z,16Z)/18:4(6Z,9Z,12Z,15Z)) => PE(22:4(7Z,10Z,13Z,16Z)/18:4(6Z,9Z,12Z,15Z)) + Carbon dioxide; catalyst: Phosphatidylserine decarboxylase

## Proteins
Ethanolamine-phosphate cytidylyltransferase (Pcyt2, Q922E4); Phosphatidylethanolamine N-methyltransferase (Pemt, Q61907); Phosphatidylethanolamine N-methyltransferase (Pemt, Q8R0I1); Choline-phosphate cytidylyltransferase; Choline/ethanolamine kinase; Choline/EthanolaminePhosphoTransferase

## Genes in the diagram
Chka, Cept1

## Metabolites
Adenosine diphosphate; Adenosine triphosphate; Carbon dioxide; CDP-Choline; CDP-ethanolamine; Choline; Cytidine monophosphate; Cytidine triphosphate; DG(22:4(7Z,10Z,13Z,16Z)/18:4(6Z,9Z,12Z,15Z)/0:0); Ethanolamine; Hydrogen Ion; O-Phosphoethanolamine; PC(22:4(7Z,10Z,13Z,16Z)/18:4(6Z,9Z,12Z,15Z)); PE(22:4(7Z,10Z,13Z,16Z)/18:4(6Z,9Z,12Z,15Z)); PE-NMe(22:4(7Z,10Z,13Z,16Z)/18:4(6Z,9Z,12Z,15Z)); PE-NMe2(22:4(7Z,10Z,13Z,16Z)/18:4(6Z,9Z,12Z,15Z)); Phosphorylcholine; PS(22:4(7Z,10Z,13Z,16Z)/18:4(6Z,9Z,12Z,15Z)); Pyrophosphate; S-Adenosylhomocysteine; S-Adenosylmethionine

## References
PMID 8307580, PMID 7918629, PMID 9148929, PMID 15489334, PMID 21183079, PMID 9714798, PMID 10706593, PMID 19468303